Amino sugar and nucleotide sugar metabolism in Rickettsia rickettsii str. Hauke
Subsystem of Path2Models BMID000000140634, a genome-scale metabolic model of Rickettsia rickettsii str. Hauke. It holds 7 reactions and 5 genes.
The model assigns no subsystems; reactions are grouped by the KEGG pathway of their KEGG reaction, so a group may be only a fragment of its pathway. Arrows are two-way because the pipeline did not curate directions.

1. UDP-N-acetyl-D-glucosamine 2-epimerase, EC 3.2.1.-, 3.2.1.183, 5.1.3.14
   H2O + UDP-N-acetyl-alpha-D-glucosamine(2-) <=> H(+) + UDP + N-acetyl-alpha-D-mannosamine  (intracellular)
   Genes: RPM_02570

2. D-mannose 6-phosphate 1,6-phosphomutase, EC 5.4.2.8
   alpha-D-mannose 1-phosphate(2-) <=> D-mannopyranose 6-phosphate(2-)  (intracellular)
   Genes: RPM_03700

3. UDP-N-acetyl-D-glucosamine 2-epimerase, EC 5.1.3.14
   UDP-N-acetyl-alpha-D-glucosamine(2-) <=> UDP-N-acetyl-alpha-D-mannosamine  (intracellular)
   Genes: RPM_02570

4. Phosphoenolpyruvate:UDP-N-acetyl-D-glucosamine 1-carboxyvinyl-transferase, EC 2.5.1.7
   UDP-N-acetyl-alpha-D-glucosamine(2-) + phosphoenolpyruvate <=> UDP-N-acetyl-3-O-(1-carboxylatovinyl)-alpha-D-glucosamine + phosphate  (intracellular)
   Genes: RPM_04905

5. UDP-N-acetylmuramate:NADP+ oxidoreductase, EC 1.1.1.158
   H(+) + NADH(2-) + UDP-N-acetyl-3-O-(1-carboxylatovinyl)-alpha-D-glucosamine <=> UDP-N-acetyl-alpha-D-muramate + NAD(+)  (intracellular)
   Genes: RPM_01870

6. UDP-glucose:NAD+ 6-oxidoreductase, EC 1.1.1.22
   H2O + UDP-D-glucose(2-) + 2 NAD(+) <=> 3 H(+) + 2 NADH(2-) + UDP-alpha-D-glucuronate(3-)  (intracellular)
   Genes: RPM_06655

7. UDP-N-acetylmuramate:NADP+ oxidoreductase, EC 1.1.1.158
   H(+) + UDP-N-acetyl-3-O-(1-carboxylatovinyl)-alpha-D-glucosamine + NADPH <=> NADP(+) + UDP-N-acetyl-alpha-D-muramate  (intracellular)
   Genes: RPM_01870

Genes: RPM_06655, RPM_02570, RPM_03700, RPM_04905, RPM_01870